GCF_902166045.1 (pascalaldo/bigg_models_data): Amino Acid Metabolism
Organism: an organism or community that the file does not name
27 reactions and 6 genes.
The model file names no subsystems; reactions are grouped by the subsystem or pathway that their identifiers have in BiGG, VMH, KEGG or MetaCyc, so a group may be only a fragment of its pathway.

reaction | equation | compartment | EC | gene rule | PMID
Aminopeptidase | Gly asn L + H2O <-> L-Asparagine + Glycine | cytosol | - | CLOINNGCF_902166045_20695 | -
Aminopeptidase | Gly asp L + H2O <-> L-Aspartate + Glycine | cytosol | - | CLOINNGCF_902166045_20695 | -
Aminopeptidase | Ala L asp L + H2O <-> L-Alanine + L-Aspartate | cytosol | - | CLOINNGCF_902166045_20695 | -
L-alanine dehydrogenase | L-Alanine + H2O + NAD+ -> H+ + NADH + Ammonium + Pyruvate | cytosol | 1.4.1.1 | CLOINNGCF_902166045_22305 | -
Aminopeptidase | Ala-Gln + H2O <-> L-Alanine + L-Glutamine | cytosol | - | CLOINNGCF_902166045_20695 | -
Aminopeptidase | H2O + H+ + Met L ala L C8H16N2O3S <-> L-Alanine + L-Methionine | cytosol | - | CLOINNGCF_902166045_20695 | -
Aminopeptidase | Ala-L-Thr-L + H2O <-> L-Alanine + L-Threonine | cytosol | - | CLOINNGCF_902166045_20695 | -
Aminopeptidase | L-alanylglycine + H2O <-> L-Alanine + Glycine | cytosol | - | CLOINNGCF_902166045_20695 | -
Aminopeptidase | Ala L glu L + H2O <-> L-Alanine + L-Glutamate | cytosol | - | CLOINNGCF_902166045_20695 | -
Aminopeptidase | Ala-Leu + H2O <-> L-Alanine + L-Leucine | cytosol | - | CLOINNGCF_902166045_20695 | -
Aminopeptidase | Ala-His + H2O <-> L-Alanine + L-Histidine | cytosol | - | CLOINNGCF_902166045_20695 | -
Gly-Leu aminopeptidase | Gly-Leu + H2O <-> Glycine + L-Leucine + H+ | cytosol | - | CLOINNGCF_902166045_20695 | -
Aminopeptidase | Gly-Gln + H2O <-> L-Glutamine + Glycine | cytosol | - | CLOINNGCF_902166045_20695 | -
Carbamoyl-phosphate synthase (glutamine-hydrolysing) | 2 ATP + L-Glutamine + H2O + Bicarbonate -> 2 ADP + Carbamoyl phosphate + L-Glutamate + 2 H+ + Phosphate | cytosol | - | CLOINNGCF_902166045_13495 and CLOINNGCF_902166045_13530 | -
Aminopeptidase | Gly glu L + H2O <-> L-Glutamate + Glycine | cytosol | - | CLOINNGCF_902166045_20695 | -
Ornithine transacetylase | N2-Acetyl-L-ornithine + L-Glutamate <-> N-Acetyl-L-glutamate + Ornithine | cytosol | 2.3.1.35 | CLOINNGCF_902166045_13845 | -
Aminopeptidase | Gly-Met + H2O <-> Glycine + L-Methionine | cytosol | - | CLOINNGCF_902166045_20695 | -
Gly-Cys aminopeptidase | Gly-Cys + H2O <-> L-Cysteine + Glycine + H+ | cytosol | - | CLOINNGCF_902166045_20695 | -
Gly-Phe aminopeptidase | Gly-Phe + H2O <-> Glycine + L-Phenylalanine + H+ | cytosol | - | CLOINNGCF_902166045_20695 | -
Gly-Try aminopeptidase | Gly-Tyr + H2O <-> Glycine + L-Tyrosine + H+ | cytosol | - | CLOINNGCF_902166045_20695 | -
Phospho-threonine phosphatase | H2O + L-Threonine O-3-phosphate <-> Phosphate + L-Threonine | cytosol | - | CLOINNGCF_902166045_07990 | -
L-Aspartate 2-oxoglutarate aminotransferase | L-Arogenate + Oxaloacetate <-> L-Aspartate + Prephenate + H+ | cytosol | - | - | -
Aminopeptidase | Gly pro L C7H12N2O3 + H2O -> Glycine + H+ + L-Proline | cytosol | - | CLOINNGCF_902166045_20695 | -
Aminopeptidase | H2O + Proline-histidine-glutamine tripeptide -> L-Glutamate + L-Histidine + L-Proline | cytosol | - | CLOINNGCF_902166045_20695 | -
Aminopeptidase | H2O + Lysine-glutamine-glycine tripeptide -> L-Glutamate + Glycine + L-Lysine | cytosol | - | CLOINNGCF_902166045_20695 | -
Aminopeptidase | Glycine-glycine-glutamine tripeptide + H2O -> L-Glutamine + 2 Glycine | cytosol | - | CLOINNGCF_902166045_20695 | -
Aminopeptidase | H2O + Serine-glutamine-glycine tripeptide -> L-Glutamate + Glycine + L-Serine | cytosol | - | CLOINNGCF_902166045_20695 | -

Genes: CLOINNGCF_902166045_22305, CLOINNGCF_902166045_20695, CLOINNGCF_902166045_13495, CLOINNGCF_902166045_13530, CLOINNGCF_902166045_13845, CLOINNGCF_902166045_07990